C_acetobutylicum (DriesClose/Validation-PaRMMoSaHN): phosphatidylcholine biosynthesis IV
Organism: an organism or community that the file does not name
3 reactions and 1 gene.

1. S-Adenosyl-L-methionine:ethanolamine-phosphate N-methyltransferase, EC 2.1.1.103
   S-Adenosyl-L-methionine + Phosphoethanolamine ⇌ H+ + S-Adenosyl-homocysteine + N-Methylethanolamine phosphate  (cytosol)
   Genes: BCPNCO_14460

2. S-Adenosyl-L-methionine:phosphodimethylethanolamine N-methyltransferase, EC 2.1.1.103
   H+ + S-Adenosyl-homocysteine + Phosphocholine → S-Adenosyl-L-methionine + Phosphodimethylethanolamine  (cytosol)
   Genes: BCPNCO_14460

3. S-Adenosyl-L-methionine:methylethanolamine phosphate N-methyltransferase, EC 2.1.1.103
   S-Adenosyl-L-methionine + N-Methylethanolamine phosphate → H+ + S-Adenosyl-homocysteine + Phosphodimethylethanolamine  (cytosol)
   Genes: BCPNCO_14460